Carotenoid biosynthesis in Bordetella parapertussis (strain 12822 / ATCC BAA-587 / NCTC 13253)
Subsystem of Path2Models BMID000000141341, a genome-scale metabolic model of Bordetella parapertussis (strain 12822 / ATCC BAA-587 / NCTC 13253). It holds 7 reactions and 3 genes.
The model assigns no subsystems; reactions are grouped by the KEGG pathway of their KEGG reaction, so a group may be only a fragment of its pathway. Arrows are two-way because the pipeline did not curate directions.

1. Geranylgeranyl-diphosphate:geranylgeranyl-diphosphate geranylgeranyltransferase, EC 2.5.1.32, 2.5.1.99
   2 Geranylgeranyl diphosphate <=> diphosphate(3-) + (1R,2R,3R)-prephytoene diphosphate  (intracellular)
   Genes: BPP1833 or MetaCyc_BPP1833_MONOMER or MetaCyc_BPP1834_MONOMER

2. prephytoene diphosphate:geranylgeranyl-diphosphate geranylgeranyltransferase, EC 2.5.1.32
   diphosphate(3-) + 15-cis-phytoene <=> (1R,2R,3R)-prephytoene diphosphate  (intracellular)
   Genes: BPP1833

3. prephytoene diphosphate:geranylgeranyl-diphosphate geranylgeranyltransferase, EC 2.5.1.32, 2.5.1.99
   diphosphate(3-) + all-trans-phytoene <=> (1R,2R,3R)-prephytoene diphosphate  (intracellular)
   Genes: BPP1833

4. 9,15,9'-tricis-zeta-carotene cis-trans-isomerase, EC 5.2.1.12
   9,9'-di-cis-zeta-carotene <=> 9,9',15-tri-cis-zeta-carotene  (intracellular)

5. 7,9,7',9'-tetracis-lycopene cis-trans-isomerase, EC 5.2.1.13
   lycopene <=> 7,7',9,9'-tetra-cis-lycopene  (intracellular)

6. 15-cis-phytoene:acceptor oxidoreductase, EC 1.3.99.-, 1.3.99.28, 1.3.99.29, 1.3.99.30, 1.3.99.31
   15-cis-phytoene + an oxidized electron acceptor <=> all-trans-phytofluene + AH2  (intracellular)

7. 15-cis-phytoene:acceptor oxidoreductase, EC 1.3.5.5, 1.3.99.-, 1.3.99.28, 1.3.99.29, 1.3.99.30, 1.3.99.31
   all-trans-zeta-carotene + AH2 <=> all-trans-phytofluene + an oxidized electron acceptor  (intracellular)

Genes: BPP1833, MetaCyc_BPP1833_MONOMER, MetaCyc_BPP1834_MONOMER